1623.0 (lanl/friendlyNets): biotin biosynthesis I
Organism: Ligilactobacillus ruminis
7 reactions and 5 genes.
The model file names no subsystems; reactions are grouped by the subsystem or pathway that their identifiers have in BiGG, VMH, KEGG or MetaCyc, so a group may be only a fragment of its pathway.

1. 3-oxo-glutaryl-[acp] methyl ester synthase
   Malonyl-acp-methyl-ester + Malonyl-acyl-carrierprotein- ⇌ CO2 + ACP + 3-Ketoglutaryl-ACP-methyl-ester  (cytosol)
   Genes: WP_003698830.1

2. 3-oxo-glutaryl-[acp] methyl ester reductase, EC 1.1.1.100
   3-Ketoglutaryl-ACP-methyl-ester + NADPH + H+ ⇌ 3-Hydroxyglutaryl-ACP-methyl-ester + NADP  (cytosol)
   Genes: WP_003698831.1

3. RXN-11477, EC 4.2.1.59
   3-Hydroxyglutaryl-ACP-methyl-ester → H2O + Enoylglutaryl-ACP-methyl-esters  (cytosol)
   Genes: WP_003698841.1 or WP_003698827.1

4. RXN-11478, EC 1.3.1.10
   Enoylglutaryl-ACP-methyl-esters + NADPH + H+ ⇌ Glutaryl-ACP-methyl-esters + NADP  (cytosol)
   Genes: WP_259959923.1

5. 3-oxo-pimeloyl-[acp] methyl ester reductase, EC 1.1.1.100
   3-Ketopimeloyl-ACP-methyl-esters + NADPH + H+ ⇌ NADP + 3-hydroxypimeloyl-ACP-methyl-esters  (cytosol)
   Genes: WP_003698831.1

6. RXN-11481, EC 4.2.1.59
   3-hydroxypimeloyl-ACP-methyl-esters → H2O + Enoylpimeloyl-ACP-methyl-esters  (cytosol)
   Genes: WP_003698841.1 or WP_003698827.1

7. RXN-11482, EC 1.3.1.10
   Enoylpimeloyl-ACP-methyl-esters + NADPH + H+ ⇌ O-[S-(6-methoxycarbonylhexanoyl)pantetheine-4'-phosphoryl]-L-serine(1-) residue + NADP  (cytosol)
   Genes: WP_259959923.1